Urea cycle in Staphylococcus aureus M0066
Subsystem of AGORA2 Staphylococcus aureus M0066, a genome-scale metabolic model of Staphylococcus aureus M0066, version 2.01. It holds 6 reactions and 6 genes.

- Acetyl-CoA + L-glutamate => N-acetyl-L-glutamate(2-) + CoA + H+ in the cytosol. N-acetylglutamate synthase (EC 2.3.1.1), encoded by 1157009.3.713_19_1.peg or 1157009.3.713_19_1.peg.
- N(2)-acetyl-L-ornithine + H2O <=> Acetate + Ornithine in the cytosol. Acetylornithine deacetylase, reversible (EC 3.5.1.14, 3.5.1.16), encoded by 1157009.3.715.peg.
- Carbamoyl phosphate + Ornithine <=> L-citrulline + H+ + phosphate in the cytosol. ornithine carbamoyltransferase (EC 2.1.3.3), encoded by 1157009.3.1650_21.peg or 1157009.3.465_21.peg.
- 2-acetamido-5-oxopentanoate + NADP+ + phosphate <=> N-acetyl-L-gamma-glutamyl phosphate(3-) + H+ + NADPH in the cytosol. N-acetyl-g-glutamyl-phosphate reductase (EC 1.2.1.38), encoded by 1157009.3.712.peg.
- L-arginine + H2O => Ornithine + Urea in the cytosol. Arginase (EC 3.5.3.1), encoded by SWM_RS17875.
- S-Adenosylmethioninamine + Putrescine => 5-Methylthioadenosine + H+ + Spermidine in the cytosol. Spermidine Synthase (EC 2.5.1.16), no gene assigned.